One subsystem of 824.5 (emmamglass/PATHGENN), a genome-scale metabolic model of Campylobacter gracilis: 7 reactions and 18 genes.
The model file names no subsystems; reactions are grouped by the subsystem or pathway that their identifiers have in BiGG, VMH, KEGG or MetaCyc, so a group may be only a fragment of its pathway.
The model names genes by KEGG entries, such as kre:GWK63_08770. These are probably homologs, not this organism's own genes.

- Selenate + ATP ⇌ PPi + Adenylylselenate in the cytosol. ATP:selenate adenylyltransferase (EC 2.7.7.4), encoded by kre:GWK63_08770 or lse:F1C12_08755 or ccoi:YSU_00810 or pmob:HG718_01310 or cgra:CGRAC_1795 or ckl:CKL_1795 or rpe:RPE_1761 or bra:BRADO1063.
- Selenocystathionine + H2O ⇌ Selenohomocysteine + NH3 + Pyruvate in the cytosol. Selenocystathionine L-homocysteine-lyase (deaminating) (EC 4.4.1.8), encoded by cgra:CGRAC_1824 or cgra:CGRAC_0039.
- 5-Methyltetrahydropteroyltri-L-glutamate + Selenohomocysteine ⇌ Tetrahydropteroyltri-L-glutamate + Selenomethionine in the cytosol. 5-methyltetrahydropteroyltri-L-glutamate:L-selenohomocysteine Se-methyltransferase (EC 2.1.1.13, 2.1.1.14), encoded by cgra:CGRAC_1890.
- Selenite + 3 NADPH + 4 H+ ⇌ Selenide + 3 H2O + 3 NADP in the cytosol. Hydrogen selenide:NADP+ oxidoreductase (EC 1.8.1.-, 1.8.1.9), encoded by bgf:BC1003_4683 or rop:ROP_71870 or tpr:Tpau_2496 or cgra:CGRAC_0344 or cgra:CGRAC_0786.
- H2O + ATP + Selenide ⇌ Phosphate + AMP + H+ + Selenophosphate in the cytosol. Selenide,Water Dikinase (EC 2.7.9.3), encoded by cgra:CGRAC_0521.
- Selenophosphate + L-Seryl-tRNA(Sec) ⇌ L-Selenocysteinyl-tRNA(Sec) + Phosphate + 2 H+ in the cytosol. Selenocysteine synthase (EC 2.9.1.1), encoded by cgra:CGRAC_1906.
- Methylselenic acid + 2 NADPH + 3 H+ ⇌ Methaneselenol + 2 H2O + 2 NADP in the cytosol. methaneselenol:NADP+ oxidoreductase (EC 1.8.1.9), encoded by bgf:BC1003_4683 or rop:ROP_71870 or tpr:Tpau_2496 or cgra:CGRAC_0344 or cgra:CGRAC_0786.

Genes: kre:GWK63_08770, lse:F1C12_08755, ccoi:YSU_00810, pmob:HG718_01310, cgra:CGRAC_1795, ckl:CKL_1795, rpe:RPE_1761, bra:BRADO1063, cgra:CGRAC_1824, cgra:CGRAC_0039, bgf:BC1003_4683, rop:ROP_71870, tpr:Tpau_2496, cgra:CGRAC_0344, cgra:CGRAC_0786, cgra:CGRAC_1906, cgra:CGRAC_1890, cgra:CGRAC_0521

Subsystem: Selenocompound metabolism